Lactobacillus kunkeei strain LAdo (Tjmoutinho/Lactobacillus): Terpenoid backbone biosynthesis
Organism: Apilactobacillus kunkeei
9 reactions and 9 genes.
The model file names no subsystems; reactions are grouped by the subsystem or pathway that their identifiers have in BiGG, VMH, KEGG or MetaCyc, so a group may be only a fragment of its pathway.

1. ATP:(R)-mevalonate 5-phosphotransferase, EC 2.7.1.36
   ATP + Mevalonic acid <-> ADP + H+ + 5-phosphomevalonate  (cytosol)
   Genes: 148814_._14_._peg_._613 or (148814_._14_._peg_._106 or 148814_._14_._peg_._1247)

2. ATP:(R)-5-phosphomevalonate phosphotransferase, EC 2.7.4.2
   ATP + H+ + 5-phosphomevalonate <-> ADP + 5-diphosphomevalonate  (cytosol)
   Genes: 148814_._14_._peg_._615

3. ATP:(R)-5-diphosphomevalonate carboxy-lyase (adding ATP; isopentenyl-diphosphate-forming), EC 4.1.1.33
   ATP + 5-diphosphomevalonate -> ADP + Phosphate + CO2 + Isopentenyldiphosphate  (cytosol)
   Genes: 148814_._14_._peg_._614

4. Isopentenyl-diphosphate delta3-delta2-isomerase, EC 5.3.3.2
   Isopentenyldiphosphate <-> DMAPP  (cytosol)
   Genes: 148814_._14_._peg_._616

5. Dimethylallyl-diphosphate:isopentenyl-diphosphate, EC 2.5.1.1
   Isopentenyldiphosphate + DMAPP -> PPi + H+ + Geranyldiphosphate  (cytosol)
   Genes: 148814_._14_._peg_._656

6. Geranyl-diphosphate:isopentenyl-diphosphate geranyltrans-transferase, EC 2.5.1.10
   Isopentenyldiphosphate + Geranyldiphosphate -> PPi + H+ + Farnesyldiphosphate  (cytosol)
   Genes: 148814_._14_._peg_._656 or 148814_._14_._peg_._656

7. Undecaprenyl diphosphate synthase, EC 2.5.1.31
   8 Isopentenyldiphosphate + Farnesyldiphosphate <-> 8 PPi + 8 H+ + Bactoprenyl diphosphate  (cytosol)
   Genes: 148814_._14_._peg_._772

8. (2E,6E)-farnesyl-diphosphate:isopentenyl-diphosphate farnesyltranstransferase (adding 3 isopentenyl units), EC 2.5.1.83
   3 Isopentenyldiphosphate + Farnesyldiphosphate -> 3 PPi + 3 H+ + all-trans-Hexaprenyl diphosphate  (cytosol)

9. (R)-Mevalonate:NAD+ oxidoreductase (CoA-acetylating), EC 1.1.1.88
   2 NAD + CoA + Mevalonic acid <-> 2 NADH + 2 H+ + HMG-CoA  (cytosol)
   Genes: 148814_._14_._peg_._241

Genes: 148814_._14_._peg_._616, 148814_._14_._peg_._614, 148814_._14_._peg_._613, 148814_._14_._peg_._106, 148814_._14_._peg_._1247, 148814_._14_._peg_._241, 148814_._14_._peg_._656, 148814_._14_._peg_._615, 148814_._14_._peg_._772